One subsystem of Path2Models BMID000000140815, a genome-scale metabolic model of Haemophilus influenzae (strain 86-028NP): 8 reactions and 9 genes.
The model assigns no subsystems; reactions are grouped by the KEGG pathway of their KEGG reaction, so a group may be only a fragment of its pathway. Arrows are two-way because the pipeline did not curate directions.

1. D-Ribulose-5-phosphate 3-epimerase, EC 5.1.3.1
   D-xylulose 5-phosphate(2-) <-> D-ribulose 5-phosphate(2-)  (intracellular)
   Genes: NTHI0698 or MetaCyc_GJ89_658_MONOMER

2. ATP:D-xylulose 5-phosphotransferase, EC 2.7.1.17
   H(+) + D-xylulose 5-phosphate(2-) + ADP <-> ATP + D-Xylulose  (intracellular)
   Genes: NTHI1277

3. D-xylose aldose-ketose-isomerase, EC 5.3.1.5
   D-xylose <-> D-Xylulose  (intracellular)
   Genes: NTHI1276

4. UTP:alpha-D-glucose-1-phosphate uridylyltransferase, EC 2.7.7.9
   H(+) + diphosphate(3-) + UDP-D-glucose(2-) <-> H(+) + UTP (3-) + alpha-D-glucose 1-phosphate(2-)  (intracellular)
   Genes: NTHI0976 or MetaCyc_GJ89_934_MONOMER

5. D-glucuronate aldose-ketose-isomerase, EC 5.3.1.12
   D-glucopyranuronate <-> D-fructuronate  (intracellular)
   Genes: NTHI0056

6. D-mannonate hydro-lyase, EC 4.2.1.8
   H2O + 2-dehydro-3-deoxy-D-gluconate <-> D-mannonate  (intracellular)
   Genes: NTHI0065 or MetaCyc_GJ89_57_MONOMER

7. D-Galacturonate aldose-ketose-isomerase, EC 5.3.1.12
   D-Tagaturonate <-> alpha-D-galacturonate  (intracellular)
   Genes: NTHI0056

8. D-altronate hydro-lyase (2-dehydro-3-deoxy-D-gluconate-forming), EC 4.2.1.7
   H2O + 2-dehydro-3-deoxy-D-gluconate <-> D-altronate  (intracellular)

Genes: NTHI0698, MetaCyc_GJ89_658_MONOMER, NTHI1277, NTHI1276, NTHI0976, MetaCyc_GJ89_934_MONOMER, NTHI0056, NTHI0065, MetaCyc_GJ89_57_MONOMER

Subsystem: Pentose and glucuronate interconversions